oleate biosynthesis IV (anaerobic) in Klebsiella pneumoniae subsp. pneumoniae HS11286
Subsystem of Klebsiella_pneumoniae_subsp._pneumoniae_HS11286_Metacyc (JunGeng/Microbiota-D3), a genome-scale metabolic model of Klebsiella pneumoniae subsp. pneumoniae HS11286. It holds 7 reactions and 3 genes.

reaction | equation | compartment | EC | gene rule | PMID
RXN-16622: (7Z)-3-oxo-hexadec-7-enoyl-[acp] reductase | 7Z-3-oxo-hexadec-7-enoyl-ACPs + NADPH + H+ => 3R-7Z-3-hydroxy-hexadec-7-enoyl-ACPs + NADP+ | system | 1.1.1.100 | KPHS_14260 | -
RXN-16626: (9Z)-3-oxo-octadec-9-enoyl-[acp] reductase | 9Z-3-oxo-octadec-9-enoyl-ACPs + NADPH + H+ => 3R-9Z-3-hydroxy-octadec-9-enoyl-ACPs + NADP+ | system | 1.1.1.100 | KPHS_14260 | -
RXN-16620: (2E,5Z)-tetradeca-2,5-dienoyl-[acp] reductase | 2E-5Z-tetradeca-2-5-dienoyl-ACPs + NADH + H+ => 5Z-tetradec-5-enoyl-ACPs + NAD+ | system | 1.3.1.9 | KPHS_27090 | -
RXN-16616: (5Z)-3-oxo-tetradec-5-enoyl-[acyl-carrier-protein] reductase | 5Z-3-oxo-tetradec-5-enoyl-ACPs + NADPH + H+ => 3R-5Z-3-hydroxy-tetradec-5-enoyl-ACPs + NADP+ | system | 1.1.1.100 | KPHS_14260 | -
RXN-16624: (2E,7Z)-hexadeca-2,7-dienoyl-[acp] | 2E-7Z-hexadeca-2-7-dienoyl-ACPs + NADH + H+ => 7Z-hexadec-7-enoyl-ACPs + NAD+ | system | 1.3.1.9 | KPHS_27090 | -
RXN-9533: (3R)-3-hydroxydodecanoyl dehydratase;(R)-3-hydroxydodecanoyl-[acp] dehydratase;(3R)-3-hydroxydodecanoyl-[acyl-carrier protein] dehydratase;(R)3-hydroxydodecanoyl-[acp]-[acyl-carrier protein]hydro-lyase (trans-dodeca-2-enoyl-[acyl-carrier-protein]-forming) | D-3-Hydroxydodecanoyl-[acp] => (2E)-Dodecenoyl-[acp] + H2O | system | 2.3.1.86, 2.3.1.85, 4.2.1.59 | KPHS_09270 | -
RXN-16628: (2E,9Z)-octadeca-2,9-dienoyl-[acp] reductase | 2E-9Z-octadeca-2-9-dienoyl-ACPs + NADH + H+ => NAD+ + O-(S-(9Z)-octadecenoylpantetheine-4'-phosphoryl)-L-serine residue | system | 1.3.1.9 | KPHS_27090 | -